One subsystem of B_producta (DriesClose/Validation-PaRMMoSaHN), a genome-scale metabolic model of an organism or community that the file does not name: 3 reactions and 3 genes.

1. Trimethylaminoacetate:L-homosysteine S-methyltransferase, EC 2.1.1.5
   Homocysteine + BET → L-Methionine + Dimethylglycine  (cytosol)
   Genes: OCPOBL_22875
   KEGG R02821; MetaNetX MNXR96250

2. 5,10-Methylenetetrahydrofolate:glycine hydroxymethyltransferase, EC 2.1.2.1
   H2O + Glycine + 5-10-Methylenetetrahydrofolate ⇌ L-Serine + Tetrahydrofolate  (cytosol)
   Genes: OCPOBL_23760 or OCPOBL_26930
   KEGG R00945; MetaNetX MNXR100142

3. 5,10-methylenetetrahydromethanopterin:glycine hydroxymethyltransferase, EC 2.1.2.1
   L-Serine + H4MPT → H2O + Glycine + 5,10-Methylenetetrahydromethanopterin  (cytosol)
   Genes: OCPOBL_23760 or OCPOBL_26930

Genes: OCPOBL_23760, OCPOBL_26930, OCPOBL_22875

Subsystem: glycine betaine degradation II (mammalian)